One subsystem of MegaModel for ASV00516;seqs=38063;samples=113 from 1 members (ModelSEED/MicrobiomeNotebooks), a genome-scale metabolic model of an organism or community that the file does not name: 3 reactions and 3 genes.
The model file names no subsystems; reactions are grouped by the subsystem or pathway that their identifiers have in BiGG, VMH, KEGG or MetaCyc, so a group may be only a fragment of its pathway.

1. adenylate kinase (Inorganic triphosphate), EC 2.7.4.3
   triphosphate(5-) + AMP <-> ADP + Diphosphate  (cytosol)
   Genes: Candidatus_Borkfalki_ceftriaxoniphila_HDS1380.RAST.CDS.509

2. Phosphoribosylaminoimidazole carboxylase, EC 4.1.1.21
   Bicarbonate + 5-amino-1-(5-phospho-D-ribosyl)imidazole + ATP -> 5-amino-1-(5-phospho-D-ribosyl)imidazole-4-carboxylate + ADP + H+ + phosphate  (cytosol)
   Genes: unknown gene and Candidatus_Borkfalki_ceftriaxoniphila_HDS1380.RAST.CDS.2094

3. CTP Synthase (NH3), EC 6.3.4.2
   UTP + ATP + Ammonium -> ADP + CTP + 2 H+ + phosphate  (cytosol)
   Genes: Candidatus_Borkfalki_ceftriaxoniphila_HDS1380.RAST.CDS.1553

Genes: Candidatus_Borkfalki_ceftriaxoniphila_HDS1380.RAST.CDS.509, Candidatus_Borkfalki_ceftriaxoniphila_HDS1380.RAST.CDS.2094, Candidatus_Borkfalki_ceftriaxoniphila_HDS1380.RAST.CDS.1553

Subsystem: Nucleotide Metabolism